Biosynthesis of secondary metabolites - Pantoea alhagi (part 1 of 3)
KEGG pathway palh01110
Organism: Pantoea alhagi (Prokaryotes > Bacteria > Enterobacteria > Pantoea)
Genes are placed on KEGG's reference pathway by orthology. The organism may not use every step.
Class: Pathway map

Heme biosynthesis, plants and bacteria, glutamate => heme (module M00121, complete in this genome):
1. L-Glutamate <=> L-Glutamyl-tRNA(Glu). tRNA(Glu) + L-Glutamate + ATP <=> L-Glutamyl-tRNA(Glu) + Diphosphate + AMP (R05578, EC 6.1.1.17). Catalysed by glutamyl-tRNA synthetase: gltX (B1H58_13120).
2. L-Glutamyl-tRNA(Glu) <=> (S)-4-Amino-5-oxopentanoate. L-Glutamyl-tRNA(Glu) + NADPH + H+ <=> (S)-4-Amino-5-oxopentanoate + tRNA(Glu) + NADP+ (R04109, EC 1.2.1.70). Catalysed by glutamyl-tRNA reductase: B1H58_18590.
3. (S)-4-Amino-5-oxopentanoate <=> 5-Aminolevulinate. 5-Aminolevulinate <=> (S)-4-Amino-5-oxopentanoate (R02272, EC 5.4.3.8). Catalysed by glutamate-1-semialdehyde 2,1-aminomutase: B1H58_03135.
4. 5-Aminolevulinate <=> Porphobilinogen. 2 5-Aminolevulinate <=> Porphobilinogen + 2 H2O (R00036, EC 4.2.1.24). Catalysed by porphobilinogen synthase: B1H58_06365.
5. Porphobilinogen <=> Hydroxymethylbilane. 4 Porphobilinogen + H2O <=> Hydroxymethylbilane + 4 Ammonia (R00084, EC 2.5.1.61). Catalysed by hydroxymethylbilane synthase: B1H58_08615.
6. Hydroxymethylbilane <=> Uroporphyrinogen III. Hydroxymethylbilane <=> Uroporphyrinogen III + H2O (R03165, EC 4.2.1.75). Catalysed by uroporphyrinogen-III synthase: B1H58_08610.
7. Uroporphyrinogen III <=> Coproporphyrinogen III. Uroporphyrinogen III <=> Coproporphyrinogen III + 4 CO2 (R03197, EC 4.1.1.37). Catalysed by uroporphyrinogen decarboxylase: B1H58_09055.
8. Coproporphyrinogen III <=> Protoporphyrinogen IX. Coproporphyrinogen III + Oxygen <=> Protoporphyrinogen IX + 2 CO2 + 2 H2O (R03220, EC 1.3.3.3). Catalysed by coproporphyrinogen III oxidase: B1H58_12965. Alternatively: Coproporphyrinogen III + 2 S-Adenosyl-L-methionine <=> Protoporphyrinogen IX + 2 CO2 + 2 L-Methionine + 2 5'-Deoxyadenosine (R06895, EC 1.3.98.3). Catalysed by oxygen-independent coproporphyrinogen III oxidase: B1H58_07865.
9. Protoporphyrinogen IX <=> Protoporphyrin. Protoporphyrinogen IX + 3 Quinone <=> Protoporphyrin + 3 Hydroquinone (R09489, EC 1.3.5.3). Catalysed by menaquinone-dependent protoporphyrinogen oxidase: B1H58_08845.
10. Protoporphyrin <=> Heme. Protoporphyrin + Fe2+ <=> Heme + 2 H+ (R00310, EC 4.98.1.1). Catalysed by protoporphyrin/coproporphyrin ferrochelatase: B1H58_01685.

Valine/isoleucine biosynthesis, pyruvate => valine / 2-oxobutanoate => isoleucine (module M00019, complete in this genome):
1. Pyruvate <=> (S)-2-Acetolactate. (S)-2-Acetolactate + CO2 <=> 2 Pyruvate (R00226, EC 2.2.1.6). Catalysed by acetolactate synthase I/II/III large subunit: B1H58_03585, B1H58_07750, B1H58_08450; acetolactate synthase I/III small subunit: B1H58_03580; acetolactate synthase II small subunit: B1H58_08455.
2. (S)-2-Acetolactate <=> 3-Hydroxy-3-methyl-2-oxobutanoic acid (R05071, EC 1.1.1.86). Catalysed by ketol-acid reductoisomerase: B1H58_08480.
3. 3-Hydroxy-3-methyl-2-oxobutanoic acid <=> (R)-2,3-Dihydroxy-3-methylbutanoate. (R)-2,3-Dihydroxy-3-methylbutanoate + NADP+ <=> 3-Hydroxy-3-methyl-2-oxobutanoic acid + NADPH + H+ (R04440, EC 1.1.1.86). Catalysed by ketol-acid reductoisomerase: B1H58_08480.
* Alternative to steps 2-3: (S)-2-Acetolactate => (R)-2,3-Dihydroxy-3-methylbutanoate. (R)-2,3-Dihydroxy-3-methylbutanoate + NADP+ <=> (S)-2-Acetolactate + NADPH + H+ (R04439, EC 1.1.1.86). Catalysed by ketol-acid reductoisomerase: B1H58_08480.
4. (R)-2,3-Dihydroxy-3-methylbutanoate <=> 3-Methyl-2-oxobutanoic acid. (R)-2,3-Dihydroxy-3-methylbutanoate <=> 3-Methyl-2-oxobutanoic acid + H2O (R04441, EC 4.2.1.9). Catalysed by dihydroxy-acid dehydratase: B1H58_08465.
5. 3-Methyl-2-oxobutanoic acid <=> L-Valine. L-Valine + 2-Oxoglutarate <=> 3-Methyl-2-oxobutanoic acid + L-Glutamate (R01214, EC 2.6.1.42). Catalysed by branched-chain amino acid aminotransferase: B1H58_08460.
6. New starting compound: 2-Oxobutanoate <=> (S)-2-Aceto-2-hydroxybutanoate. Pyruvate + 2-Oxobutanoate <=> (S)-2-Aceto-2-hydroxybutanoate + CO2 (R08648, EC 2.2.1.6). Catalysed by acetolactate synthase I/II/III large subunit: B1H58_03585, B1H58_07750, B1H58_08450; acetolactate synthase I/III small subunit: B1H58_03580; acetolactate synthase II small subunit: B1H58_08455.
7. (S)-2-Aceto-2-hydroxybutanoate <=> (R)-3-Hydroxy-3-methyl-2-oxopentanoate (R05069, EC 1.1.1.86). Catalysed by ketol-acid reductoisomerase: B1H58_08480.
8. (R)-3-Hydroxy-3-methyl-2-oxopentanoate <=> (R)-2,3-Dihydroxy-3-methylpentanoate. (R)-2,3-Dihydroxy-3-methylpentanoate + NADP+ <=> (R)-3-Hydroxy-3-methyl-2-oxopentanoate + NADPH + H+ (R05068, EC 1.1.1.86). Catalysed by ketol-acid reductoisomerase: B1H58_08480.
9. (R)-2,3-Dihydroxy-3-methylpentanoate <=> (S)-3-Methyl-2-oxopentanoic acid. (R)-2,3-Dihydroxy-3-methylpentanoate <=> (S)-3-Methyl-2-oxopentanoic acid + H2O (R05070, EC 4.2.1.9). Catalysed by dihydroxy-acid dehydratase: B1H58_08465.
10. (S)-3-Methyl-2-oxopentanoic acid <=> L-Isoleucine. L-Isoleucine + 2-Oxoglutarate <=> (S)-3-Methyl-2-oxopentanoic acid + L-Glutamate (R02199, EC 2.6.1.42). Catalysed by branched-chain amino acid aminotransferase: B1H58_08460.

Histidine biosynthesis, PRPP => histidine (module M00026, complete in this genome):
1. 5-Phospho-alpha-D-ribose 1-diphosphate <=> 1-(5-Phospho-D-ribosyl)-ATP. 1-(5-Phospho-D-ribosyl)-ATP + Diphosphate <=> ATP + 5-Phospho-alpha-D-ribose 1-diphosphate (R01071, EC 2.4.2.17). Catalysed by ATP phosphoribosyltransferase: B1H58_14645.
2. 1-(5-Phospho-D-ribosyl)-ATP <=> Phosphoribosyl-AMP. 1-(5-Phospho-D-ribosyl)-ATP + H2O <=> Phosphoribosyl-AMP + Diphosphate (R04035, EC 3.6.1.31). Catalysed by phosphoribosyl-AMP cyclohydrolase / phosphoribosyl-ATP pyrophosphohydrolase: B1H58_14610.
3. Phosphoribosyl-AMP <=> 5-(5-Phospho-D-ribosylaminoformimino)-1-(5-phosphoribosyl)-imidazole-4-carboxamide. Phosphoribosyl-AMP + H2O <=> 5-(5-Phospho-D-ribosylaminoformimino)-1-(5-phosphoribosyl)-imidazole-4-carboxamide (R04037, EC 3.5.4.19). Catalysed by phosphoribosyl-AMP cyclohydrolase / phosphoribosyl-ATP pyrophosphohydrolase: B1H58_14610.
4. 5-(5-Phospho-D-ribosylaminoformimino)-1-(5-phosphoribosyl)-imidazole-4-carboxamide <=> N-(5'-Phospho-D-1'-ribulosylformimino)-5-amino-1-(5''-phospho-D-ribosyl)-4-imidazolecarboxamide (R04640, EC 5.3.1.16). Catalysed by phosphoribosylformimino-5-aminoimidazole carboxamide ribotide isomerase: B1H58_14620.
5. N-(5'-Phospho-D-1'-ribulosylformimino)-5-amino-1-(5''-phospho-D-ribosyl)-4-imidazolecarboxamide <=> D-erythro-1-(Imidazol-4-yl)glycerol 3-phosphate. N-(5'-Phospho-D-1'-ribulosylformimino)-5-amino-1-(5''-phospho-D-ribosyl)-4-imidazolecarboxamide + L-Glutamine <=> D-erythro-1-(Imidazol-4-yl)glycerol 3-phosphate + 1-(5'-Phosphoribosyl)-5-amino-4-imidazolecarboxamide + L-Glutamate (R04558, EC 4.3.2.10). Catalysed by imidazole glycerol-phosphate synthase subunit HisF: B1H58_14615; imidazole glycerol-phosphate synthase subunit HisH: B1H58_14625.
6. D-erythro-1-(Imidazol-4-yl)glycerol 3-phosphate <=> 3-(Imidazol-4-yl)-2-oxopropyl phosphate. D-erythro-1-(Imidazol-4-yl)glycerol 3-phosphate <=> 3-(Imidazol-4-yl)-2-oxopropyl phosphate + H2O (R03457, EC 4.2.1.19). Catalysed by imidazoleglycerol-phosphate dehydratase / histidinol-phosphatase: B1H58_14630.
7. 3-(Imidazol-4-yl)-2-oxopropyl phosphate <=> L-Histidinol phosphate. L-Histidinol phosphate + 2-Oxoglutarate <=> 3-(Imidazol-4-yl)-2-oxopropyl phosphate + L-Glutamate (R03243, EC 2.6.1.9). Catalysed by histidinol-phosphate aminotransferase: B1H58_14635.
8. L-Histidinol phosphate <=> L-Histidinol. L-Histidinol phosphate + H2O <=> L-Histidinol + Orthophosphate (R03013, EC 3.1.3.15). Catalysed by imidazoleglycerol-phosphate dehydratase / histidinol-phosphatase: B1H58_14630.
9. L-Histidinol <=> L-Histidinal. L-Histidinol + NAD+ <=> L-Histidinal + NADH + H+ (R03012, EC 1.1.1.23). Catalysed by histidinol dehydrogenase: B1H58_14640.
10. L-Histidinal <=> L-Histidine. L-Histidinal + H2O + NAD+ <=> L-Histidine + NADH + H+ (R01163, EC 1.1.1.23). Catalysed by histidinol dehydrogenase: B1H58_14640.

Riboflavin biosynthesis, plants and bacteria, GTP => riboflavin/FMN/FAD (module M00125, complete in this genome):
1. GTP <=> 2,5-Diamino-6-(5-phospho-D-ribosylamino)pyrimidin-4(3H)-one. GTP + 4 H2O <=> Formate + 2,5-Diamino-6-(5-phospho-D-ribosylamino)pyrimidin-4(3H)-one + 2 Orthophosphate (R00425, EC 3.5.4.25). Catalysed by GTP cyclohydrolase II: B1H58_16925.
2. 2,5-Diamino-6-(5-phospho-D-ribosylamino)pyrimidin-4(3H)-one <=> 5-Amino-6-(5'-phosphoribosylamino)uracil. 2,5-Diamino-6-(5-phospho-D-ribosylamino)pyrimidin-4(3H)-one + H2O <=> 5-Amino-6-(5'-phosphoribosylamino)uracil + Ammonia (R03459, EC 3.5.4.26). Catalysed by diaminohydroxyphosphoribosylaminopyrimidine deaminase / 5-amino-6-(5-phosphoribosylamino)uracil reductase: B1H58_01975.
3. 5-Amino-6-(5'-phosphoribosylamino)uracil <=> 5-Amino-6-(5'-phospho-D-ribitylamino)uracil. 5-Amino-6-(5'-phospho-D-ribitylamino)uracil + NADP+ <=> 5-Amino-6-(5'-phosphoribosylamino)uracil + NADPH + H+ (R03458, EC 1.1.1.193). Catalysed by diaminohydroxyphosphoribosylaminopyrimidine deaminase / 5-amino-6-(5-phosphoribosylamino)uracil reductase: B1H58_01975.
4. 5-Amino-6-(5'-phospho-D-ribitylamino)uracil <=> 5-Amino-6-(1-D-ribitylamino)uracil. 5-Amino-6-(5'-phospho-D-ribitylamino)uracil + H2O <=> 5-Amino-6-(1-D-ribitylamino)uracil + Orthophosphate (R07280, EC 3.1.3.104). Catalysed by FMN hydrolase / 5-amino-6-(5-phospho-D-ribitylamino)uracil phosphatase: B1H58_01480; FMN hydrolase / 5-amino-6-(5-phospho-D-ribitylamino)uracil phosphatase: B1H58_08670.
5. New starting compound: D-Ribulose 5-phosphate <=> L-3,4-Dihydroxybutan-2-one 4-phosphate. D-Ribulose 5-phosphate <=> L-3,4-Dihydroxybutan-2-one 4-phosphate + Formate (R07281, EC 4.1.99.12). Catalysed by 3,4-dihydroxy 2-butanone 4-phosphate synthase: B1H58_10480.
6. 5-Amino-6-(1-D-ribitylamino)uracil + L-3,4-Dihydroxybutan-2-one 4-phosphate <=> 6,7-Dimethyl-8-(D-ribityl)lumazine. 5-Amino-6-(1-D-ribitylamino)uracil + L-3,4-Dihydroxybutan-2-one 4-phosphate <=> 6,7-Dimethyl-8-(D-ribityl)lumazine + 2 H2O + Orthophosphate (R04457, EC 2.5.1.78). Catalysed by 6,7-dimethyl-8-ribityllumazine synthase: B1H58_01970.
7. 6,7-Dimethyl-8-(D-ribityl)lumazine <=> Riboflavin. 2 6,7-Dimethyl-8-(D-ribityl)lumazine <=> Riboflavin + 5-Amino-6-(1-D-ribitylamino)uracil (R00066, EC 2.5.1.9). Catalysed by riboflavin synthase: B1H58_18105.
8. Riboflavin <=> FMN. ATP + Riboflavin <=> ADP + FMN (R00549, EC 2.7.1.26). Catalysed by riboflavin kinase / FMN adenylyltransferase: B1H58_03760.
9. FMN <=> FAD. ATP + FMN <=> Diphosphate + FAD (R00161, EC 2.7.7.2). Catalysed by riboflavin kinase / FMN adenylyltransferase: B1H58_03760.

Menaquinone biosynthesis, chorismate (+ polyprenyl-PP) => menaquinol (module M00116, complete in this genome):
1. Chorismate <=> Isochorismate (R01717, EC 5.4.4.2). Catalysed by menaquinone-specific isochorismate synthase: B1H58_13745.
2. Isochorismate <=> 2-Succinyl-5-enolpyruvyl-6-hydroxy-3-cyclohexene-1-carboxylate. Isochorismate + 2-Oxoglutarate <=> 2-Succinyl-5-enolpyruvyl-6-hydroxy-3-cyclohexene-1-carboxylate + CO2 (R08165, EC 2.2.1.9). Catalysed by 2-succinyl-5-enolpyruvyl-6-hydroxy-3-cyclohexene-1-carboxylate synthase: B1H58_13750.
3. 2-Succinyl-5-enolpyruvyl-6-hydroxy-3-cyclohexene-1-carboxylate <=> (1R,6R)-6-Hydroxy-2-succinylcyclohexa-2,4-diene-1-carboxylate. 2-Succinyl-5-enolpyruvyl-6-hydroxy-3-cyclohexene-1-carboxylate <=> (1R,6R)-6-Hydroxy-2-succinylcyclohexa-2,4-diene-1-carboxylate + Pyruvate (R08166, EC 4.2.99.20). Catalysed by 2-succinyl-6-hydroxy-2,4-cyclohexadiene-1-carboxylate synthase: B1H58_13755.
4. (1R,6R)-6-Hydroxy-2-succinylcyclohexa-2,4-diene-1-carboxylate <=> 2-Succinylbenzoate. 2-Succinylbenzoate + H2O <=> (1R,6R)-6-Hydroxy-2-succinylcyclohexa-2,4-diene-1-carboxylate (R04031, EC 4.2.1.113). Catalysed by o-succinylbenzoate synthase: B1H58_13765.
5. 2-Succinylbenzoate <=> 2-Succinylbenzoyl-CoA. ATP + 2-Succinylbenzoate + CoA <=> AMP + Diphosphate + 2-Succinylbenzoyl-CoA (R04030, EC 6.2.1.26). Catalysed by o-succinylbenzoate---CoA ligase: B1H58_13770.
6. 2-Succinylbenzoyl-CoA <=> 1,4-Dihydroxy-2-naphthoyl-CoA. 2-Succinylbenzoyl-CoA <=> 1,4-Dihydroxy-2-naphthoyl-CoA + H2O (R07263, EC 4.1.3.36). Catalysed by naphthoate synthase: B1H58_13760.
7. 1,4-Dihydroxy-2-naphthoyl-CoA <=> 1,4-Dihydroxy-2-naphthoate. 1,4-Dihydroxy-2-naphthoyl-CoA + H2O <=> 1,4-Dihydroxy-2-naphthoate + CoA (R07262, EC 3.1.2.28). Catalysed by 1,4-dihydroxy-2-naphthoyl-CoA hydrolase: B1H58_18180.
8. 1,4-Dihydroxy-2-naphthoate + all-trans-Polyprenyl diphosphate <=> Demethylmenaquinol. all-trans-Polyprenyl diphosphate + 1,4-Dihydroxy-2-naphthoate <=> Demethylmenaquinol + Diphosphate + CO2 (R10757, EC 2.5.1.74). Catalysed by 1,4-dihydroxy-2-naphthoate polyprenyltransferase: B1H58_08265.
9. Demethylmenaquinol <=> Menaquinol. Demethylmenaquinol + S-Adenosyl-L-methionine <=> Menaquinol + S-Adenosyl-L-homocysteine (R09736, EC 2.1.1.163). Catalysed by demethylmenaquinone methyltransferase / 2-methoxy-6-polyprenyl-1,4-benzoquinol methylase: B1H58_08770.

Ubiquinone biosynthesis, prokaryotes, chorismate (+ polyprenyl-PP) => ubiquinol (module M00117, complete in this genome):
1. Chorismate <=> 4-Hydroxybenzoate. 4-Hydroxybenzoate + Pyruvate <=> Chorismate (R01302, EC 4.1.3.40). Catalysed by chorismate lyase: B1H58_09240.
2. 4-Hydroxybenzoate + all-trans-Polyprenyl diphosphate <=> 4-Hydroxy-3-polyprenylbenzoate. all-trans-Polyprenyl diphosphate + 4-Hydroxybenzoate <=> 4-Hydroxy-3-polyprenylbenzoate + Diphosphate (R05000, EC 2.5.1.39). Catalysed by 4-hydroxybenzoate polyprenyltransferase: B1H58_09245.
3. 4-Hydroxy-3-polyprenylbenzoate <=> 2-Polyprenylphenol. 2-Polyprenylphenol + CO2 <=> 4-Hydroxy-3-polyprenylbenzoate (R04985, EC 4.1.1.98). Catalysed by 4-hydroxy-3-polyprenylbenzoate decarboxylase: B1H58_08810; flavin prenyltransferase: B1H58_13530, B1H58_17530.
4. 2-Polyprenylphenol <=> 2-Polyprenyl-6-hydroxyphenol. 2-Polyprenylphenol + NADPH + H+ + Oxygen <=> 2-Polyprenyl-6-hydroxyphenol + NADP+ + H2O (R08768, EC 1.14.13.240). Catalysed by 2-polyprenylphenol 6-hydroxylase: B1H58_11060.
5. 2-Polyprenyl-6-hydroxyphenol <=> 2-Polyprenyl-6-methoxyphenol. 2-Polyprenyl-6-hydroxyphenol + S-Adenosyl-L-methionine <=> 2-Polyprenyl-6-methoxyphenol + S-Adenosyl-L-homocysteine (R08769, EC 2.1.1.222). Catalysed by 2-polyprenyl-6-hydroxyphenyl methylase / 3-demethylubiquinone-9 3-methyltransferase: B1H58_13825.
6. 2-Polyprenyl-6-methoxyphenol <=> 2-Methoxy-6-all-trans-polyprenyl-1,4-benzoquinol. 2-Polyprenyl-6-methoxyphenol + Oxygen <=> 2-Methoxy-6-all-trans-polyprenyl-1,4-benzoquinol + H2O (R12658, EC 1.14.13.-). Catalysed by 2-octaprenyl-6-methoxyphenol hydroxylase: B1H58_11055.
7. 2-Methoxy-6-all-trans-polyprenyl-1,4-benzoquinol <=> 5-Methoxy-2-methyl-3-(all-trans-polyprenyl)benzene-1,4-diol. S-Adenosyl-L-methionine + 2-Methoxy-6-all-trans-polyprenyl-1,4-benzoquinol <=> S-Adenosyl-L-homocysteine + 5-Methoxy-2-methyl-3-(all-trans-polyprenyl)benzene-1,4-diol (R09737, EC 2.1.1.201). Catalysed by demethylmenaquinone methyltransferase / 2-methoxy-6-polyprenyl-1,4-benzoquinol methylase: B1H58_08770.
8. 5-Methoxy-2-methyl-3-(all-trans-polyprenyl)benzene-1,4-diol <=> 3-Demethylubiquinol. 5-Methoxy-2-methyl-3-(all-trans-polyprenyl)benzene-1,4-diol + Reduced acceptor + Oxygen <=> 3-Demethylubiquinol + Acceptor + H2O (R12067, EC 1.14.99.60). Catalysed by 3-demethoxyubiquinol 3-hydroxylase: ubiF (B1H58_01320).
9. 3-Demethylubiquinol <=> Ubiquinol. S-Adenosyl-L-methionine + 3-Demethylubiquinol <=> S-Adenosyl-L-homocysteine + Ubiquinol (R12657, EC 2.1.1.64). Catalysed by 2-polyprenyl-6-hydroxyphenyl methylase / 3-demethylubiquinone-9 3-methyltransferase: B1H58_13825.

C5 isoprenoid biosynthesis, non-mevalonate pathway (module M00096, complete in this genome):
1. D-Glyceraldehyde 3-phosphate + Pyruvate <=> 1-Deoxy-D-xylulose 5-phosphate. Pyruvate + D-Glyceraldehyde 3-phosphate <=> 1-Deoxy-D-xylulose 5-phosphate + CO2 (R05636, EC 2.2.1.7). Catalysed by 1-deoxy-D-xylulose-5-phosphate synthase: B1H58_01945.
2. 1-Deoxy-D-xylulose 5-phosphate <=> 2-C-Methyl-D-erythritol 4-phosphate. 2-C-Methyl-D-erythritol 4-phosphate + NADP+ <=> 1-Deoxy-D-xylulose 5-phosphate + NADPH + H+ (R05688, EC 1.1.1.267). Catalysed by 1-deoxy-D-xylulose-5-phosphate reductoisomerase: B1H58_03055.
3. 2-C-Methyl-D-erythritol 4-phosphate <=> 4-(Cytidine 5'-diphospho)-2-C-methyl-D-erythritol. 2-C-Methyl-D-erythritol 4-phosphate + CTP <=> 4-(Cytidine 5'-diphospho)-2-C-methyl-D-erythritol + Diphosphate (R05633, EC 2.7.7.60). Catalysed by 2-C-methyl-D-erythritol 4-phosphate cytidylyltransferase: B1H58_11585.
4. 4-(Cytidine 5'-diphospho)-2-C-methyl-D-erythritol <=> 2-Phospho-4-(cytidine 5'-diphospho)-2-C-methyl-D-erythritol. 4-(Cytidine 5'-diphospho)-2-C-methyl-D-erythritol + ATP <=> 2-Phospho-4-(cytidine 5'-diphospho)-2-C-methyl-D-erythritol + ADP (R05634, EC 2.7.1.148). Catalysed by 4-diphosphocytidyl-2-C-methyl-D-erythritol kinase: B1H58_18600.
5. 2-Phospho-4-(cytidine 5'-diphospho)-2-C-methyl-D-erythritol <=> 2-C-Methyl-D-erythritol 2,4-cyclodiphosphate. 2-Phospho-4-(cytidine 5'-diphospho)-2-C-methyl-D-erythritol <=> 2-C-Methyl-D-erythritol 2,4-cyclodiphosphate + CMP (R05637, EC 4.6.1.12). Catalysed by 2-C-methyl-D-erythritol 2,4-cyclodiphosphate synthase: B1H58_11590.
6. 2-C-Methyl-D-erythritol 2,4-cyclodiphosphate <=> 1-Hydroxy-2-methyl-2-butenyl 4-diphosphate. 2-C-Methyl-D-erythritol 2,4-cyclodiphosphate + 2 Reduced ferredoxin <=> 1-Hydroxy-2-methyl-2-butenyl 4-diphosphate + H2O + 2 Oxidized ferredoxin (R08689, EC 1.17.7.1). Catalysed by (E)-4-hydroxy-3-methylbut-2-enyl-diphosphate synthase: B1H58_12520. Alternatively: 1-Hydroxy-2-methyl-2-butenyl 4-diphosphate + H2O + Oxidized flavodoxin <=> 2-C-Methyl-D-erythritol 2,4-cyclodiphosphate + Reduced flavodoxin (R10859, EC 1.17.7.3). Catalysed by (E)-4-hydroxy-3-methylbut-2-enyl-diphosphate synthase: B1H58_12520.
7. 1-Hydroxy-2-methyl-2-butenyl 4-diphosphate <=> Isopentenyl diphosphate. 1-Hydroxy-2-methyl-2-butenyl 4-diphosphate + 2 Reduced ferredoxin + 2 H+ <=> Isopentenyl diphosphate + 2 Oxidized ferredoxin + H2O (R05884, EC 1.17.7.4). Catalysed by 4-hydroxy-3-methylbut-2-en-1-yl diphosphate reductase: B1H58_03740.
8. Isopentenyl diphosphate <=> Dimethylallyl diphosphate (R01123, EC 5.3.3.2). Catalysed by isopentenyl-diphosphate Delta-isomerase: B1H58_00645, B1H58_04585.

Siroheme biosynthesis, glutamyl-tRNA => siroheme (module M00846, complete in this genome):
1. L-Glutamyl-tRNA(Glu) <=> (S)-4-Amino-5-oxopentanoate. Reaction R04109 (B1H58_18590), as in step 2 of module M00121.
2. (S)-4-Amino-5-oxopentanoate <=> 5-Aminolevulinate. Reaction R02272 (B1H58_03135), as in step 3 of module M00121.
3. 5-Aminolevulinate <=> Porphobilinogen. Reaction R00036 (B1H58_06365), as in step 4 of module M00121.
4. Porphobilinogen <=> Hydroxymethylbilane. Reaction R00084 (B1H58_08615), as in step 5 of module M00121.
5. Hydroxymethylbilane <=> Uroporphyrinogen III. Reaction R03165 (B1H58_08610), as in step 6 of module M00121.
6. Uroporphyrinogen III <=> Precorrin 2. 2 S-Adenosyl-L-methionine + Uroporphyrinogen III <=> 2 S-Adenosyl-L-homocysteine + Precorrin 2 (R03194, EC 2.1.1.107). Catalysed by uroporphyrin-III C-methyltransferase / precorrin-2 dehydrogenase / sirohydrochlorin ferrochelatase: B1H58_05870, B1H58_11555; uroporphyrin-III C-methyltransferase: B1H58_18470; uroporphyrin-III C-methyltransferase: B1H58_08605.
7. Precorrin 2 <=> Sirohydrochlorin. Precorrin 2 + NAD+ <=> Sirohydrochlorin + NADH + H+ (R03947, EC 1.3.1.76). Catalysed by uroporphyrin-III C-methyltransferase / precorrin-2 dehydrogenase / sirohydrochlorin ferrochelatase: B1H58_05870, B1H58_11555.
8. Sirohydrochlorin <=> Siroheme. Siroheme + 2 H+ <=> Fe2+ + Sirohydrochlorin (R02864, EC 4.99.1.4). Catalysed by uroporphyrin-III C-methyltransferase / precorrin-2 dehydrogenase / sirohydrochlorin ferrochelatase: B1H58_05870, B1H58_11555.

Ubiquinone biosynthesis, O2-independent, prokaryotes, chorismate (+ polyprenyl-PP) => ubiquinol (module M00989, complete in this genome):
1. Chorismate <=> 4-Hydroxybenzoate. Reaction R01302 (B1H58_09240), as in step 1 of module M00117.
2. 4-Hydroxybenzoate + all-trans-Polyprenyl diphosphate <=> 4-Hydroxy-3-polyprenylbenzoate. Reaction R05000 (B1H58_09245), as in step 2 of module M00117.
3. 4-Hydroxy-3-polyprenylbenzoate <=> 2-Polyprenylphenol. Reaction R04985 (B1H58_08810, B1H58_13530, B1H58_17530), as in step 3 of module M00117.
4. 2-Polyprenylphenol <=> 2-Polyprenyl-6-hydroxyphenol. 2-Polyprenylphenol + Prephenate + Acceptor <=> 2-Polyprenyl-6-hydroxyphenol + Phenylpyruvate + CO2 + Reduced acceptor (R13439, EC 1.97.1.15). Catalysed by 2-(all-trans-polyprenyl)phenol 6-hydroxylase (prephenate) UbiU: B1H58_04960; 2-(all-trans-polyprenyl)phenol 6-hydroxylase (prephenate) UbiV: B1H58_04965.
5. 2-Polyprenyl-6-hydroxyphenol <=> 2-Polyprenyl-6-methoxyphenol. Reaction R08769 (B1H58_13825), as in step 5 of module M00117.
6. 2-Polyprenyl-6-methoxyphenol <=> 2-Methoxy-6-all-trans-polyprenyl-1,4-benzoquinol. 2-Polyprenyl-6-methoxyphenol + Prephenate + Acceptor <=> 2-Methoxy-6-all-trans-polyprenyl-1,4-benzoquinol + Phenylpyruvate + CO2 + Reduced acceptor (R13440, EC 1.97.1.15). Catalysed by 2-(all-trans-polyprenyl)phenol 6-hydroxylase (prephenate) UbiU: B1H58_04960; 2-(all-trans-polyprenyl)phenol 6-hydroxylase (prephenate) UbiV: B1H58_04965.
7. 2-Methoxy-6-all-trans-polyprenyl-1,4-benzoquinol <=> 5-Methoxy-2-methyl-3-(all-trans-polyprenyl)benzene-1,4-diol. Reaction R09737 (B1H58_08770), as in step 7 of module M00117.
8. 5-Methoxy-2-methyl-3-(all-trans-polyprenyl)benzene-1,4-diol <=> 3-Demethylubiquinol. 5-Methoxy-2-methyl-3-(all-trans-polyprenyl)benzene-1,4-diol + Prephenate + Acceptor <=> 3-Demethylubiquinol + Phenylpyruvate + CO2 + Reduced acceptor (R13441, EC 1.97.1.15). Catalysed by 2-(all-trans-polyprenyl)phenol 6-hydroxylase (prephenate) UbiU: B1H58_04960; 2-(all-trans-polyprenyl)phenol 6-hydroxylase (prephenate) UbiV: B1H58_04965.
9. 3-Demethylubiquinol <=> Ubiquinol. Reaction R12657 (B1H58_13825), as in step 9 of module M00117.

Shikimate pathway, phosphoenolpyruvate + erythrose-4P => chorismate (module M00022, complete in this genome):
1. Phosphoenolpyruvate + D-Erythrose 4-phosphate <=> 2-Dehydro-3-deoxy-D-arabino-heptonate 7-phosphate. Phosphoenolpyruvate + D-Erythrose 4-phosphate + H2O <=> 2-Dehydro-3-deoxy-D-arabino-heptonate 7-phosphate + Orthophosphate (R01826, EC 2.5.1.54). Catalysed by 3-deoxy-7-phosphoheptulonate synthase: B1H58_00945, B1H58_11750, B1H58_18210.
2. 2-Dehydro-3-deoxy-D-arabino-heptonate 7-phosphate <=> 3-Dehydroquinate. 2-Dehydro-3-deoxy-D-arabino-heptonate 7-phosphate <=> 3-Dehydroquinate + Orthophosphate (R03083, EC 4.2.3.4). Catalysed by 3-dehydroquinate synthase: B1H58_05900.
3. 3-Dehydroquinate <=> 3-Dehydroshikimate. 3-Dehydroquinate <=> 3-Dehydroshikimate + H2O (R03084, EC 4.2.1.10). Catalysed by 3-dehydroquinate dehydratase II: B1H58_05365.
4. 3-Dehydroshikimate <=> Shikimate. Shikimate + NADP+ <=> 3-Dehydroshikimate + NADPH + H+ (R02413, EC 1.1.1.25). Catalysed by shikimate dehydrogenase: B1H58_05480.
5. Shikimate <=> Shikimate 3-phosphate. ATP + Shikimate <=> ADP + Shikimate 3-phosphate (R02412, EC 2.7.1.71). Catalysed by shikimate kinase: B1H58_02095, B1H58_05905.
6. Shikimate 3-phosphate <=> 5-O-(1-Carboxyvinyl)-3-phosphoshikimate. Phosphoenolpyruvate + Shikimate 3-phosphate <=> Orthophosphate + 5-O-(1-Carboxyvinyl)-3-phosphoshikimate (R03460, EC 2.5.1.19). Catalysed by 3-phosphoshikimate 1-carboxyvinyltransferase: B1H58_00200.
7. 5-O-(1-Carboxyvinyl)-3-phosphoshikimate <=> Chorismate. 5-O-(1-Carboxyvinyl)-3-phosphoshikimate <=> Chorismate + Orthophosphate (R01714, EC 4.2.3.5). Catalysed by chorismate synthase: B1H58_13370.

Tryptophan biosynthesis, chorismate => tryptophan (module M00023, complete in this genome):
1. Chorismate <=> Anthranilate. Chorismate + Ammonia <=> Anthranilate + Pyruvate + H2O (R00985, EC 4.1.3.27). Catalysed by anthranilate synthase component I: B1H58_16865; anthranilate synthase component II: B1H58_16860. Alternatively: Chorismate + L-Glutamine <=> Anthranilate + Pyruvate + L-Glutamate (R00986, EC 4.1.3.27). Catalysed by anthranilate synthase component I: B1H58_16865; anthranilate synthase component II: B1H58_16860.
2. Anthranilate <=> N-(5-Phospho-D-ribosyl)anthranilate. N-(5-Phospho-D-ribosyl)anthranilate + Diphosphate <=> Anthranilate + 5-Phospho-alpha-D-ribose 1-diphosphate (R01073, EC 2.4.2.18). Catalysed by anthranilate phosphoribosyltransferase: B1H58_16855.
3. N-(5-Phospho-D-ribosyl)anthranilate <=> 1-(2-Carboxyphenylamino)-1-deoxy-D-ribulose 5-phosphate (R03509, EC 5.3.1.24). Catalysed by indole-3-glycerol phosphate synthase / phosphoribosylanthranilate isomerase: B1H58_16850.
4. 1-(2-Carboxyphenylamino)-1-deoxy-D-ribulose 5-phosphate <=> Indoleglycerol phosphate. 1-(2-Carboxyphenylamino)-1-deoxy-D-ribulose 5-phosphate <=> Indoleglycerol phosphate + CO2 + H2O (R03508, EC 4.1.1.48). Catalysed by indole-3-glycerol phosphate synthase: trpC (B1H58_06265); indole-3-glycerol phosphate synthase / phosphoribosylanthranilate isomerase: B1H58_16850.
5. Indoleglycerol phosphate <=> L-Tryptophan. L-Serine + Indoleglycerol phosphate <=> L-Tryptophan + D-Glyceraldehyde 3-phosphate + H2O (R02722, EC 4.2.1.20). Catalysed by tryptophan synthase alpha chain: B1H58_16840; tryptophan synthase beta chain: B1H58_16845.

Threonine biosynthesis, aspartate => homoserine => threonine (module M00018, complete in this genome):
1. L-Aspartate <=> 4-Phospho-L-aspartate. ATP + L-Aspartate <=> ADP + 4-Phospho-L-aspartate (R00480, EC 2.7.2.4). Catalysed by aspartate kinase: B1H58_02425, B1H58_09135; bifunctional aspartokinase / homoserine dehydrogenase 1: B1H58_03830; bifunctional aspartokinase / homoserine dehydrogenase 2: metL (B1H58_08310).
2. 4-Phospho-L-aspartate <=> L-Aspartate 4-semialdehyde. L-Aspartate 4-semialdehyde + Orthophosphate + NADP+ <=> 4-Phospho-L-aspartate + NADPH + H+ (R02291, EC 1.2.1.11). Catalysed by aspartate-semialdehyde dehydrogenase: B1H58_06115.
3. L-Aspartate 4-semialdehyde <=> L-Homoserine. L-Homoserine + NAD+ <=> L-Aspartate 4-semialdehyde + NADH + H+ (R01773, EC 1.1.1.3). Catalysed by bifunctional aspartokinase / homoserine dehydrogenase 1: B1H58_03830; bifunctional aspartokinase / homoserine dehydrogenase 2: metL. Alternatively: L-Homoserine + NADP+ <=> L-Aspartate 4-semialdehyde + NADPH + H+ (R01775, EC 1.1.1.3). Catalysed by bifunctional aspartokinase / homoserine dehydrogenase 1: B1H58_03830; bifunctional aspartokinase / homoserine dehydrogenase 2: metL.
4. L-Homoserine <=> O-Phospho-L-homoserine. ATP + L-Homoserine <=> ADP + O-Phospho-L-homoserine (R01771, EC 2.7.1.39). Catalysed by homoserine kinase: B1H58_03825.
5. O-Phospho-L-homoserine <=> L-Threonine. O-Phospho-L-homoserine + H2O <=> L-Threonine + Orthophosphate (R01466, EC 4.2.3.1). Catalysed by threonine synthase: B1H58_03820.

Lycopene biosynthesis, geranylgeranyl-PP => lycopene (module M00097, complete in this genome):
1. Geranylgeranyl diphosphate <=> Prephytoene diphosphate. 2 Geranylgeranyl diphosphate <=> Diphosphate + Prephytoene diphosphate (R02065, EC 2.5.1.32). Catalysed by 15-cis-phytoene synthase: B1H58_04565.
2. Prephytoene diphosphate <=> 15-cis-Phytoene. Prephytoene diphosphate <=> Diphosphate + 15-cis-Phytoene (R04218, EC 2.5.1.32). Catalysed by 15-cis-phytoene synthase: B1H58_04565.
3. 15-cis-Phytoene <=> 15,9'-dicis-Phytofluene. Reaction R09653. No gene is listed for this step.
4. 15,9'-dicis-Phytofluene <=> 9,15,9'-tricis-zeta-Carotene. Reaction R09654. No gene is listed for this step.
5. 9,15,9'-tricis-zeta-Carotene <=> 9,9'-dicis-zeta-Carotene. Reaction R09655. No gene is listed for this step.
6. 9,9'-dicis-zeta-Carotene <=> 7,9,9'-tricis-Neurosporene. Reaction R09656. No gene is listed for this step.
7. 7,9,9'-tricis-Neurosporene <=> 7,9,7',9'-tetracis-Lycopene. Reaction R09658. No gene is listed for this step.
8. 7,9,7',9'-tetracis-Lycopene <=> Lycopene. Reaction R07512. No gene is listed for this step.
9. From the product of step 2: 15-cis-Phytoene <=> all-trans-Phytofluene. 15-cis-Phytoene + Acceptor <=> all-trans-Phytofluene + Reduced acceptor (R09692, EC 1.3.99.28, 1.3.99.29, 1.3.99.31). Catalysed by phytoene desaturase: B1H58_04570.
10. all-trans-Phytofluene <=> all-trans-zeta-Carotene. all-trans-Phytofluene + Acceptor <=> all-trans-zeta-Carotene + Reduced acceptor (R04787, EC 1.3.99.28, 1.3.99.29, 1.3.99.31). Catalysed by phytoene desaturase: B1H58_04570.
11. all-trans-zeta-Carotene <=> all-trans-Neurosporene. all-trans-zeta-Carotene + Reduced acceptor + Oxygen <=> all-trans-Neurosporene + 2 H2O + Acceptor (R04798, EC 1.3.99.26, 1.3.99.28, 1.3.99.31). Catalysed by phytoene desaturase: B1H58_04570.
12. all-trans-Neurosporene <=> Lycopene. all-trans-Neurosporene + Reduced acceptor + Oxygen <=> Lycopene + Acceptor + 2 H2O (R04800, EC 1.3.99.26, 1.3.99.31). Catalysed by phytoene desaturase: B1H58_04570.

Trehalose biosynthesis, D-glucose-1P => trehalose (module M00565, complete in this genome):
1. D-Glucose 1-phosphate <=> ADP-glucose. ATP + D-Glucose 1-phosphate <=> Diphosphate + ADP-glucose (R00948, EC 2.7.7.27). Catalysed by glucose-1-phosphate adenylyltransferase: B1H58_06100.
2. ADP-glucose <=> Amylose. ADP-glucose + Amylose <=> ADP + Amylose (R02421, EC 2.4.1.21). Catalysed by starch synthase: B1H58_06095.
3. Amylose <=> Starch (R02110, EC 2.4.1.18). Catalysed by 1,4-alpha-glucan branching enzyme: B1H58_06110.
